# Biosynthesis of cofactors - Morococcus cerebrosus
KEGG pathway mcer01240
Organism: Morococcus cerebrosus (Prokaryotes > Bacteria > Betaproteobacteria > Morococcus)
Derived from the reference map by orthology, which does not show that the pathway is active here.
Class: Pathway map

Heme biosynthesis, plants and bacteria, glutamate => heme (module M00121, complete in this genome):
(1) L-Glutamate => L-Glutamyl-tRNA(Glu). tRNA(Glu) + L-Glutamate + ATP <=> L-Glutamyl-tRNA(Glu) + Diphosphate + AMP (R05578, EC 6.1.1.17). Catalysed by glutamyl-tRNA synthetase: gltX (MON37_11475).
(2) L-Glutamyl-tRNA(Glu) => (S)-4-Amino-5-oxopentanoate. L-Glutamyl-tRNA(Glu) + NADPH + H+ <=> (S)-4-Amino-5-oxopentanoate + tRNA(Glu) + NADP+ (R04109, EC 1.2.1.70). Catalysed by glutamyl-tRNA reductase: hemA (MON37_05780).
(3) (S)-4-Amino-5-oxopentanoate => 5-Aminolevulinate. 5-Aminolevulinate <=> (S)-4-Amino-5-oxopentanoate (R02272, EC 5.4.3.8). Catalysed by glutamate-1-semialdehyde 2,1-aminomutase: hemL (MON37_10185).
(4) 5-Aminolevulinate => Porphobilinogen. 2 5-Aminolevulinate <=> Porphobilinogen + 2 H2O (R00036, EC 4.2.1.24). Catalysed by porphobilinogen synthase: hemB (MON37_05935).
(5) Porphobilinogen => Hydroxymethylbilane. 4 Porphobilinogen + H2O <=> Hydroxymethylbilane + 4 Ammonia (R00084, EC 2.5.1.61). Catalysed by hydroxymethylbilane synthase: hemC (MON37_01870).
(6) Hydroxymethylbilane => Uroporphyrinogen III. Hydroxymethylbilane <=> Uroporphyrinogen III + H2O (R03165, EC 4.2.1.75). Catalysed by uroporphyrinogen-III synthase: MON37_06605.
(7) Uroporphyrinogen III => Coproporphyrinogen III. Uroporphyrinogen III <=> Coproporphyrinogen III + 4 CO2 (R03197, EC 4.1.1.37). Catalysed by uroporphyrinogen decarboxylase: hemE (MON37_06590).
(8) Coproporphyrinogen III => Protoporphyrinogen IX. Coproporphyrinogen III + Oxygen <=> Protoporphyrinogen IX + 2 CO2 + 2 H2O (R03220, EC 1.3.3.3). Catalysed by coproporphyrinogen III oxidase: hemF (MON37_04365). Alternatively: Coproporphyrinogen III + 2 S-Adenosyl-L-methionine <=> Protoporphyrinogen IX + 2 CO2 + 2 L-Methionine + 2 5'-Deoxyadenosine (R06895, EC 1.3.98.3). Catalysed by oxygen-independent coproporphyrinogen III oxidase: hemN (MON37_07790).
(9) Protoporphyrinogen IX => Protoporphyrin. Protoporphyrinogen IX + 3 Acceptor <=> Protoporphyrin + 3 Reduced acceptor (R12605, EC 1.3.99.-). Catalysed by protoporphyrinogen IX oxidase: MON37_11550.
(10) Protoporphyrin => Heme. Protoporphyrin + Fe2+ <=> Heme + 2 H+ (R00310, EC 4.98.1.1). Catalysed by protoporphyrin/coproporphyrin ferrochelatase: hemH (MON37_08235).

Pimeloyl-ACP biosynthesis, BioC-BioH pathway, malonyl-ACP => pimeloyl-ACP (module M00572, complete in this genome):
(1) Malonyl-[acyl-carrier protein] => Malonyl-[acp] methyl ester. S-Adenosyl-L-methionine + Malonyl-[acyl-carrier protein] <=> S-Adenosyl-L-homocysteine + Malonyl-[acp] methyl ester (R09543, EC 2.1.1.197). Catalysed by malonyl-CoA O-methyltransferase: MON37_11335.
(2) Malonyl-[acp] methyl ester => 3-Ketoglutaryl-[acp] methyl ester. Malonyl-[acp] methyl ester + Malonyl-[acyl-carrier protein] <=> 3-Ketoglutaryl-[acp] methyl ester + CO2 + Acyl-carrier protein (R10115, EC 2.3.1.179). Catalysed by 3-oxoacyl-[acyl-carrier-protein] synthase II: fabF (MON37_00215).
(3) 3-Ketoglutaryl-[acp] methyl ester => 3-Hydroxyglutaryl-[acp] methyl ester. 3-Ketoglutaryl-[acp] methyl ester + NADPH + H+ <=> 3-Hydroxyglutaryl-[acp] methyl ester + NADP+ (R10116, EC 1.1.1.100). Catalysed by 3-oxoacyl-[acyl-carrier protein] reductase: fabG (MON37_09135).
(4) 3-Hydroxyglutaryl-[acp] methyl ester => Enoylglutaryl-[acp] methyl ester. 3-Hydroxyglutaryl-[acp] methyl ester <=> Enoylglutaryl-[acp] methyl ester + H2O (R10117, EC 4.2.1.59). Catalysed by 3-hydroxyacyl-[acyl-carrier-protein] dehydratase: fabZ (MON37_11015).
(5) Enoylglutaryl-[acp] methyl ester => Glutaryl-[acp] methyl ester. Enoylglutaryl-[acp] methyl ester + NADPH + H+ <=> Glutaryl-[acp] methyl ester + NADP+ (R10118, EC 1.3.1.10). Catalysed by enoyl-[acyl-carrier protein] reductase I: fabI (MON37_10580).
(6) Glutaryl-[acp] methyl ester => 3-Ketopimeloyl-[acp] methyl ester. Glutaryl-[acp] methyl ester + Malonyl-[acyl-carrier protein] <=> 3-Ketopimeloyl-[acp] methyl ester + CO2 + Acyl-carrier protein (R10119, EC 2.3.1.179). Catalysed by 3-oxoacyl-[acyl-carrier-protein] synthase II: fabF.
(7) 3-Ketopimeloyl-[acp] methyl ester => 3-Hydroxypimeloyl-[acp] methyl ester. 3-Ketopimeloyl-[acp] methyl ester + NADPH + H+ <=> 3-Hydroxypimeloyl-[acp] methyl ester + NADP+ (R10120, EC 1.1.1.100). Catalysed by 3-oxoacyl-[acyl-carrier protein] reductase: fabG.
(8) 3-Hydroxypimeloyl-[acp] methyl ester => Enoylpimeloyl-[acp] methyl ester. 3-Hydroxypimeloyl-[acp] methyl ester <=> Enoylpimeloyl-[acp] methyl ester + H2O (R10121, EC 4.2.1.59). Catalysed by 3-hydroxyacyl-[acyl-carrier-protein] dehydratase: fabZ.
(9) Enoylpimeloyl-[acp] methyl ester => Pimeloyl-[acyl-carrier protein] methyl ester. Enoylpimeloyl-[acp] methyl ester + NADPH + H+ <=> Pimeloyl-[acyl-carrier protein] methyl ester + NADP+ (R10122, EC 1.3.1.10). Catalysed by enoyl-[acyl-carrier protein] reductase I: fabI.
(10) Pimeloyl-[acyl-carrier protein] methyl ester => Pimeloyl-[acyl-carrier protein]. Pimeloyl-[acyl-carrier protein] methyl ester + H2O <=> Pimeloyl-[acyl-carrier protein] + Methanol (R09725, EC 3.1.1.85). Catalysed by pimeloyl-[acyl-carrier protein] methyl ester esterase: bioH (MON37_11330).

Siroheme biosynthesis, glutamyl-tRNA => siroheme (module M00846, complete in this genome):
(1) L-Glutamyl-tRNA(Glu) => (S)-4-Amino-5-oxopentanoate. Reaction R04109 (hemA), as in step 2 of module M00121.
(2) (S)-4-Amino-5-oxopentanoate => 5-Aminolevulinate. Reaction R02272 (hemL), as in step 3 of module M00121.
(3) 5-Aminolevulinate => Porphobilinogen. Reaction R00036 (hemB), as in step 4 of module M00121.
(4) Porphobilinogen => Hydroxymethylbilane. Reaction R00084 (hemC), as in step 5 of module M00121.
(5) Hydroxymethylbilane => Uroporphyrinogen III. Reaction R03165 (MON37_06605), as in step 6 of module M00121.
(6) Uroporphyrinogen III => Precorrin 2. 2 S-Adenosyl-L-methionine + Uroporphyrinogen III <=> 2 S-Adenosyl-L-homocysteine + Precorrin 2 (R03194, EC 2.1.1.107). Catalysed by uroporphyrin-III C-methyltransferase / precorrin-2 dehydrogenase / sirohydrochlorin ferrochelatase: cysG (MON37_06510); uroporphyrin-III C-methyltransferase: MON37_06600.
(7) Precorrin 2 => Sirohydrochlorin. Precorrin 2 + NAD+ <=> Sirohydrochlorin + NADH + H+ (R03947, EC 1.3.1.76). Catalysed by uroporphyrin-III C-methyltransferase / precorrin-2 dehydrogenase / sirohydrochlorin ferrochelatase: cysG.
(8) Sirohydrochlorin => Siroheme. Siroheme + 2 H+ <=> Fe2+ + Sirohydrochlorin (R02864, EC 4.99.1.4). Catalysed by uroporphyrin-III C-methyltransferase / precorrin-2 dehydrogenase / sirohydrochlorin ferrochelatase: cysG.

Ubiquinone biosynthesis, O2-independent, prokaryotes, chorismate (+ polyprenyl-PP) => ubiquinol (module M00989, complete in this genome):
(1) Chorismate <=> 4-Hydroxybenzoate. 4-Hydroxybenzoate + Pyruvate <=> Chorismate (R01302, EC 4.1.3.40). Catalysed by chorismate lyase: MON37_02195.
(2) 4-Hydroxybenzoate + all-trans-Polyprenyl diphosphate => 4-Hydroxy-3-polyprenylbenzoate. all-trans-Polyprenyl diphosphate + 4-Hydroxybenzoate <=> 4-Hydroxy-3-polyprenylbenzoate + Diphosphate (R05000, EC 2.5.1.39). Catalysed by 4-hydroxybenzoate polyprenyltransferase: ubiA (MON37_07610).
(3) 4-Hydroxy-3-polyprenylbenzoate => 2-Polyprenylphenol. 2-Polyprenylphenol + CO2 <=> 4-Hydroxy-3-polyprenylbenzoate (R04985, EC 4.1.1.98). Catalysed by 4-hydroxy-3-polyprenylbenzoate decarboxylase: ubiD (MON37_08630); flavin prenyltransferase: MON37_02075.
(4) 2-Polyprenylphenol => 2-Polyprenyl-6-hydroxyphenol. 2-Polyprenylphenol + Prephenate + Acceptor <=> 2-Polyprenyl-6-hydroxyphenol + Phenylpyruvate + CO2 + Reduced acceptor (R13439, EC 1.97.1.15). Catalysed by 2-(all-trans-polyprenyl)phenol 6-hydroxylase (prephenate) UbiU: MON37_05440; 2-(all-trans-polyprenyl)phenol 6-hydroxylase (prephenate) UbiV: MON37_05445.
(5) 2-Polyprenyl-6-hydroxyphenol => 2-Polyprenyl-6-methoxyphenol. 2-Polyprenyl-6-hydroxyphenol + S-Adenosyl-L-methionine <=> 2-Polyprenyl-6-methoxyphenol + S-Adenosyl-L-homocysteine (R08769, EC 2.1.1.222). Catalysed by 2-polyprenyl-6-hydroxyphenyl methylase / 3-demethylubiquinone-9 3-methyltransferase: ubiG (MON37_00440).
(6) 2-Polyprenyl-6-methoxyphenol => 2-Methoxy-6-all-trans-polyprenyl-1,4-benzoquinol. 2-Polyprenyl-6-methoxyphenol + Prephenate + Acceptor <=> 2-Methoxy-6-all-trans-polyprenyl-1,4-benzoquinol + Phenylpyruvate + CO2 + Reduced acceptor (R13440, EC 1.97.1.15). Catalysed by 2-(all-trans-polyprenyl)phenol 6-hydroxylase (prephenate) UbiU: MON37_05440; 2-(all-trans-polyprenyl)phenol 6-hydroxylase (prephenate) UbiV: MON37_05445.
(7) 2-Methoxy-6-all-trans-polyprenyl-1,4-benzoquinol => 5-Methoxy-2-methyl-3-(all-trans-polyprenyl)benzene-1,4-diol. S-Adenosyl-L-methionine + 2-Methoxy-6-all-trans-polyprenyl-1,4-benzoquinol <=> S-Adenosyl-L-homocysteine + 5-Methoxy-2-methyl-3-(all-trans-polyprenyl)benzene-1,4-diol (R09737, EC 2.1.1.201). Catalysed by demethylmenaquinone methyltransferase / 2-methoxy-6-polyprenyl-1,4-benzoquinol methylase: ubiE (MON37_04920).
(8) 5-Methoxy-2-methyl-3-(all-trans-polyprenyl)benzene-1,4-diol => 3-Demethylubiquinol. 5-Methoxy-2-methyl-3-(all-trans-polyprenyl)benzene-1,4-diol + Prephenate + Acceptor <=> 3-Demethylubiquinol + Phenylpyruvate + CO2 + Reduced acceptor (R13441, EC 1.97.1.15). Catalysed by 2-(all-trans-polyprenyl)phenol 6-hydroxylase (prephenate) UbiU: MON37_05440; 2-(all-trans-polyprenyl)phenol 6-hydroxylase (prephenate) UbiV: MON37_05445.
(9) 3-Demethylubiquinol => Ubiquinol. S-Adenosyl-L-methionine + 3-Demethylubiquinol <=> S-Adenosyl-L-homocysteine + Ubiquinol (R12657, EC 2.1.1.64). Catalysed by 2-polyprenyl-6-hydroxyphenyl methylase / 3-demethylubiquinone-9 3-methyltransferase: ubiG.

Tetrahydrofolate biosynthesis, GTP => THF (module M00126, complete in this genome):
(1) GTP => Formamidopyrimidine nucleoside triphosphate. GTP + H2O <=> Formamidopyrimidine nucleoside triphosphate (R00428, EC 3.5.4.16). Catalysed by GTP cyclohydrolase IB: folE2 (MON37_04895).
(2) Formamidopyrimidine nucleoside triphosphate => 2,5-Diaminopyrimidine nucleoside triphosphate. Formamidopyrimidine nucleoside triphosphate + H2O <=> 2,5-Diaminopyrimidine nucleoside triphosphate + Formate (R05046, EC 3.5.4.16). Catalysed by GTP cyclohydrolase IB: folE2.
(3) 2,5-Diaminopyrimidine nucleoside triphosphate <=> 2,5-Diamino-6-(5'-triphosphoryl-3',4'-trihydroxy-2'-oxopentyl)-amino-4-oxopyrimidine (R05048, EC 3.5.4.16). Catalysed by GTP cyclohydrolase IB: folE2.
(4) 2,5-Diamino-6-(5'-triphosphoryl-3',4'-trihydroxy-2'-oxopentyl)-amino-4-oxopyrimidine => 7,8-Dihydroneopterin 3'-triphosphate. 7,8-Dihydroneopterin 3'-triphosphate + H2O <=> 2,5-Diamino-6-(5'-triphosphoryl-3',4'-trihydroxy-2'-oxopentyl)-amino-4-oxopyrimidine (R04639, EC 3.5.4.16). Catalysed by GTP cyclohydrolase IB: folE2.
(5) 7,8-Dihydroneopterin 3'-triphosphate => Dihydroneopterin phosphate. 7,8-Dihydroneopterin 3'-triphosphate + H2O <=> Dihydroneopterin phosphate + Diphosphate (R04638, EC 3.6.1.67). Catalysed by dihydroneopterin triphosphate diphosphatase: nudB (MON37_07690).
(6) Dihydroneopterin phosphate => 7,8-Dihydroneopterin. Reaction R04621. No gene is listed for this step.
(7) 7,8-Dihydroneopterin => 6-(Hydroxymethyl)-7,8-dihydropterin. 7,8-Dihydroneopterin <=> Glycolaldehyde + 6-(Hydroxymethyl)-7,8-dihydropterin (R03504, EC 4.1.2.25). Catalysed by 7,8-dihydroneopterin aldolase/epimerase/oxygenase: folB (MON37_07970).
(8) 6-(Hydroxymethyl)-7,8-dihydropterin => 6-Hydroxymethyl-7,8-dihydropterin diphosphate. ATP + 6-(Hydroxymethyl)-7,8-dihydropterin <=> AMP + 6-Hydroxymethyl-7,8-dihydropterin diphosphate (R03503, EC 2.7.6.3). Catalysed by 2-amino-4-hydroxy-6-hydroxymethyldihydropteridine diphosphokinase: folK (MON37_06540).
(9) From the product of step 7: 6-(Hydroxymethyl)-7,8-dihydropterin => Dihydropteroate. 6-(Hydroxymethyl)-7,8-dihydropterin + 4-Aminobenzoate <=> Dihydropteroate + H2O (R03066, EC 2.5.1.15). Catalysed by dihydropteroate synthase: folP (MON37_08475).
(10) From the product of step 8: 6-Hydroxymethyl-7,8-dihydropterin diphosphate => Dihydropteroate. 6-Hydroxymethyl-7,8-dihydropterin diphosphate + 4-Aminobenzoate <=> Diphosphate + Dihydropteroate (R03067, EC 2.5.1.15). Catalysed by dihydropteroate synthase: folP.
(11) Dihydropteroate => Dihydrofolate. ATP + Dihydropteroate + L-Glutamate <=> ADP + Orthophosphate + Dihydrofolate (R02237, EC 6.3.2.12, 6.3.2.17). Catalysed by dihydrofolate synthase / folylpolyglutamate synthase: folC (MON37_02645).
(12) Dihydrofolate <=> Tetrahydrofolate. Tetrahydrofolate + NAD+ <=> Dihydrofolate + NADH + H+ (R00936, EC 1.5.1.3). Catalysed by dihydrofolate reductase: MON37_11750. Alternatively: Tetrahydrofolate + NADP+ <=> Dihydrofolate + NADPH + H+ (R00939, EC 1.5.1.3). Catalysed by dihydrofolate reductase: MON37_11750.

De novo pyrimidine biosynthesis, glutamine (+ PRPP) => UMP (module M00051, complete in this genome):
(1) L-Glutamine => Carbamoyl phosphate. 2 ATP + L-Glutamine + HCO3- + H2O <=> 2 ADP + Orthophosphate + L-Glutamate + Carbamoyl phosphate (R00575, EC 6.3.5.5). Catalysed by carbamoyl-phosphate synthase large subunit: MON37_00980, carB (MON37_01930); carbamoyl-phosphate synthase small subunit: carA (MON37_01960).
(2) Carbamoyl phosphate => N-Carbamoyl-L-aspartate. Carbamoyl phosphate + L-Aspartate <=> Orthophosphate + N-Carbamoyl-L-aspartate (R01397, EC 2.1.3.2). Catalysed by aspartate carbamoyltransferase catalytic subunit: pyrB (MON37_11735); aspartate carbamoyltransferase regulatory subunit: pyrI (MON37_11740).
(3) N-Carbamoyl-L-aspartate => (S)-Dihydroorotate. (S)-Dihydroorotate + H2O <=> N-Carbamoyl-L-aspartate (R01993, EC 3.5.2.3). Catalysed by dihydroorotase: pyrC (MON37_07295).
(4) (S)-Dihydroorotate => Orotate. (S)-Dihydroorotate + Fumarate <=> Orotate + Succinate (R01867, EC 1.3.98.1). Catalysed by dihydroorotate dehydrogenase (fumarate): MON37_06680. Alternatively: (S)-Dihydroorotate + Quinone <=> Orotate + Hydroquinone (R01868, EC 1.3.5.2). Catalysed by dihydroorotate dehydrogenase: MON37_00710.
(5) Orotate + 5-Phospho-alpha-D-ribose 1-diphosphate => Orotidine 5'-phosphate. Orotidine 5'-phosphate + Diphosphate <=> Orotate + 5-Phospho-alpha-D-ribose 1-diphosphate (R01870, EC 2.4.2.10). Catalysed by orotate phosphoribosyltransferase: pyrE (MON37_00485).
(6) Orotidine 5'-phosphate => UMP. Orotidine 5'-phosphate <=> UMP + CO2 (R00965, EC 4.1.1.23). Catalysed by orotidine-5'-phosphate decarboxylase: pyrF (MON37_03740).

Pyrimidine ribonucleotide biosynthesis, UMP => UDP/UTP,CDP/CTP (module M00052, complete in this genome):
(1) UMP <=> UDP. ATP + UMP <=> ADP + UDP (R00158, EC 2.7.4.22). Catalysed by uridylate kinase: pyrH (MON37_00540).
(2) UDP <=> UTP. ATP + UDP <=> ADP + UTP (R00156, EC 2.7.4.6). Catalysed by nucleoside-diphosphate kinase: ndk (MON37_03585).
(3) UTP => CTP. ATP + UTP + Ammonia <=> ADP + Orthophosphate + CTP (R00571, EC 6.3.4.2). Catalysed by CTP synthase: MON37_08670. Alternatively: ATP + UTP + L-Glutamine + H2O <=> ADP + Orthophosphate + CTP + L-Glutamate (R00573, EC 6.3.4.2). Catalysed by CTP synthase: MON37_08670.
(4) CTP <=> CDP. ATP + CDP <=> ADP + CTP (R00570, EC 2.7.4.6). Catalysed by nucleoside-diphosphate kinase: ndk.

NAD biosynthesis, aspartate => quinolinate => NAD (module M00115, complete in this genome):
(1) L-Aspartate => Iminoaspartate. L-Aspartate + Oxygen <=> Iminoaspartate + Hydrogen peroxide (R00481, EC 1.4.3.16). Catalysed by L-aspartate oxidase: nadB (MON37_02370).
(2) Iminoaspartate => Quinolinate. Quinolinate + 2 H2O + Orthophosphate <=> Iminoaspartate + Glycerone phosphate (R04292, EC 2.5.1.72). Catalysed by quinolinate synthase: nadA (MON37_02365).
(3) Quinolinate => Nicotinate D-ribonucleotide. Nicotinate D-ribonucleotide + Diphosphate + CO2 <=> Quinolinate + 5-Phospho-alpha-D-ribose 1-diphosphate (R03348, EC 2.4.2.19). Catalysed by nicotinate-nucleotide pyrophosphorylase (carboxylating): nadC (MON37_02355).
(4) Nicotinate D-ribonucleotide => Deamino-NAD+. ATP + Nicotinate D-ribonucleotide <=> Diphosphate + Deamino-NAD+ (R03005, EC 2.7.7.18). Catalysed by nicotinate-nucleotide adenylyltransferase: nadD (MON37_11525).
(5) Deamino-NAD+ => NAD+. ATP + Deamino-NAD+ + Ammonia <=> AMP + Diphosphate + NAD+ (R00189, EC 6.3.1.5). Catalysed by NAD+ synthase: nadE (MON37_04845).

Coenzyme A biosynthesis, pantothenate => CoA (module M00120, complete in this genome):
(1) Pantothenate => D-4'-Phosphopantothenate. ATP + Pantothenate <=> ADP + D-4'-Phosphopantothenate (R03018, EC 2.7.1.33). Catalysed by biotin---[acetyl-CoA-carboxylase] ligase / type III pantothenate kinase: MON37_01240.
(2) D-4'-Phosphopantothenate => (R)-4'-Phosphopantothenoyl-L-cysteine. CTP + D-4'-Phosphopantothenate + L-Cysteine <=> CMP + Diphosphate + (R)-4'-Phosphopantothenoyl-L-cysteine (R04231, EC 6.3.2.5). Catalysed by phosphopantothenoylcysteine decarboxylase / phosphopantothenate---cysteine ligase: coaBC (MON37_08945).
(3) (R)-4'-Phosphopantothenoyl-L-cysteine => Pantetheine 4'-phosphate. (R)-4'-Phosphopantothenoyl-L-cysteine <=> Pantetheine 4'-phosphate + CO2 (R03269, EC 4.1.1.36). Catalysed by phosphopantothenoylcysteine decarboxylase / phosphopantothenate---cysteine ligase: coaBC.
(4) Pantetheine 4'-phosphate => Dephospho-CoA. ATP + Pantetheine 4'-phosphate <=> Diphosphate + Dephospho-CoA (R03035, EC 2.7.7.3). Catalysed by pantetheine-phosphate adenylyltransferase: coaD (MON37_00465).
(5) Dephospho-CoA => CoA. ATP + Dephospho-CoA <=> ADP + CoA (R00130, EC 2.7.1.24). Catalysed by dephospho-CoA kinase: coaE (MON37_09050).

Molybdenum cofactor biosynthesis, GTP => molybdenum cofactor (module M00880, complete in this genome):
(1) GTP => (8S)-3',8-Cyclo-7,8-dihydroguanosine 5'-triphosphate. GTP + S-Adenosyl-L-methionine + Reduced acceptor <=> (8S)-3',8-Cyclo-7,8-dihydroguanosine 5'-triphosphate + 5'-Deoxyadenosine + L-Methionine + Acceptor (R09394, EC 4.1.99.22). Catalysed by GTP 3',8-cyclase: moaA (MON37_01750).
(2) (8S)-3',8-Cyclo-7,8-dihydroguanosine 5'-triphosphate => Precursor Z. (8S)-3',8-Cyclo-7,8-dihydroguanosine 5'-triphosphate + H2O <=> Precursor Z + Diphosphate (R11372, EC 4.6.1.17). Catalysed by cyclic pyranopterin monophosphate synthase: MON37_01220, moaC (MON37_01740).
(3) Precursor Z => Molybdopterin. Precursor Z + 2 Thiocarboxy-[sulfur-carrier protein] <=> Molybdopterin + 2 Sulfur-carrier protein (R09395, EC 2.8.1.12). Catalysed by molybdopterin synthase catalytic subunit: MON37_01730.
(4) Molybdopterin => Adenylated molybdopterin. ATP + Molybdopterin <=> Diphosphate + Adenylated molybdopterin (R09726, EC 2.7.7.75). Catalysed by molybdopterin adenylyltransferase: mog (MON37_01705).
(5) Adenylated molybdopterin => Molybdoenzyme molybdenum cofactor. Adenylated molybdopterin + Molybdate <=> Molybdoenzyme molybdenum cofactor + AMP + H2O (R09735, EC 2.10.1.1). Catalysed by molybdopterin molybdotransferase: MON37_01755.

Adenine ribonucleotide biosynthesis, IMP => ADP,ATP (module M00049, complete in this genome):
(1) IMP => N6-(1,2-Dicarboxyethyl)-AMP. GTP + IMP + L-Aspartate <=> GDP + Orthophosphate + N6-(1,2-Dicarboxyethyl)-AMP (R01135, EC 6.3.4.4). Catalysed by adenylosuccinate synthase: MON37_05110.
(2) N6-(1,2-Dicarboxyethyl)-AMP => AMP. N6-(1,2-Dicarboxyethyl)-AMP <=> Fumarate + AMP (R01083, EC 4.3.2.2). Catalysed by adenylosuccinate lyase: purB (MON37_11240).
(3) AMP => ADP. ATP + AMP <=> 2 ADP (R00127, EC 2.7.4.3). Catalysed by adenylate kinase: adk (MON37_03735).
(4) ADP => ATP. ATP + NDP <=> ADP + Nucleoside triphosphate (R00331, EC 2.7.4.6). Catalysed by nucleoside-diphosphate kinase: ndk.

C1-unit interconversion, prokaryotes (module M00140, complete in this genome):
(1) Tetrahydrofolate => 5,10-Methylenetetrahydrofolate. 5,10-Methylenetetrahydrofolate + Glycine + H2O <=> Tetrahydrofolate + L-Serine (R00945, EC 2.1.2.1). Catalysed by glycine hydroxymethyltransferase: MON37_04370.
(2) 5,10-Methylenetetrahydrofolate <=> 5,10-Methenyltetrahydrofolate. 5,10-Methylenetetrahydrofolate + NADP+ <=> 5,10-Methenyltetrahydrofolate + NADPH (R01220, EC 1.5.1.5). Catalysed by methylenetetrahydrofolate dehydrogenase (NADP+) / methenyltetrahydrofolate cyclohydrolase: folD (MON37_09885).
(3) 5,10-Methenyltetrahydrofolate <=> 10-Formyltetrahydrofolate. 5,10-Methenyltetrahydrofolate + H2O <=> 10-Formyltetrahydrofolate + H+ (R01655, EC 3.5.4.9). Catalysed by methylenetetrahydrofolate dehydrogenase (NADP+) / methenyltetrahydrofolate cyclohydrolase: folD.
(4) 10-Formyltetrahydrofolate => Tetrahydrofolate. Tetrahydrofolate + Formate + ATP <=> ADP + Orthophosphate + 10-Formyltetrahydrofolate (R00943, EC 6.3.4.3). Catalysed by formate--tetrahydrofolate ligase: MON37_09345.

Lipoic acid biosynthesis, plants and bacteria, octanoyl-ACP => dihydrolipoyl-E2/H (module M00881, complete in this genome):
(1) Octanoyl-[acp] => [Lipoyl-carrier protein E2]-N6-octanoyl-L-lysine. Octanoyl-[acp] + Lipoyl-carrier protein E2 <=> [Lipoyl-carrier protein E2]-N6-octanoyl-L-lysine + Acyl-carrier protein (R12427, EC 2.3.1.181). Catalysed by lipoyl(octanoyl) transferase: lipB (MON37_06145).
(2) [Lipoyl-carrier protein E2]-N6-octanoyl-L-lysine => Enzyme N6-(dihydrolipoyl)lysine. [Lipoyl-carrier protein E2]-N6-octanoyl-L-lysine + [Fe-S] cluster scaffold protein carrying a [4Fe-4S]2+ cluster + 2 S-Adenosyl-L-methionine + 2 Reduced [2Fe-2S] ferredoxin + 8 H+ <=> Enzyme N6-(dihydrolipoyl)lysine + [Fe-S] cluster scaffold protein + 2 Hydrogen sulfide + 4 Fe2+ + 2 L-Methionine + 2 5'-Deoxyadenosine + 2 Oxidized [2Fe-2S] ferredoxin (R12423, EC 2.8.1.8). Catalysed by lipoyl synthase: lipA (MON37_06150).
(3) From the substrate of step 1: Octanoyl-[acp] => [Glycine cleavage system H]-N6-octanoyl-L-lysine. Octanoyl-[acp] + Glycine cleavage system H <=> [Glycine cleavage system H]-N6-octanoyl-L-lysine + Acyl-carrier protein (R12428, EC 2.3.1.181). Catalysed by lipoyl(octanoyl) transferase: lipB.
(4) [Glycine cleavage system H]-N6-octanoyl-L-lysine => Dihydrolipoylprotein. [Glycine cleavage system H]-N6-octanoyl-L-lysine + [Fe-S] cluster scaffold protein carrying a [4Fe-4S]2+ cluster + 2 S-Adenosyl-L-methionine + 2 Reduced [2Fe-2S] ferredoxin + 8 H+ <=> Dihydrolipoylprotein + [Fe-S] cluster scaffold protein + 2 Hydrogen sulfide + 4 Fe2+ + 2 L-Methionine + 2 5'-Deoxyadenosine + 2 Oxidized [2Fe-2S] ferredoxin (R12424, EC 2.8.1.8). Catalysed by lipoyl synthase: lipA.

Glutathione biosynthesis, glutamate => glutathione (module M00118, complete in this genome):
(1) L-Glutamate => gamma-L-Glutamyl-L-cysteine. ATP + L-Glutamate + L-Cysteine <=> ADP + Orthophosphate + gamma-L-Glutamyl-L-cysteine (R00894, EC 6.3.2.2). Catalysed by glutamate---cysteine ligase: gshA (MON37_05500).
(2) gamma-L-Glutamyl-L-cysteine => Glutathione. ATP + gamma-L-Glutamyl-L-cysteine + Glycine <=> ADP + Orthophosphate + Glutathione (R00497, EC 6.3.2.3). Catalysed by glutathione synthase: gshB (MON37_03165).

Riboflavin biosynthesis, plants and bacteria, GTP => riboflavin/FMN/FAD (module M00125, partly present):
(1) GTP => 2,5-Diamino-6-(5-phospho-D-ribosylamino)pyrimidin-4(3H)-one. GTP + 4 H2O <=> Formate + 2,5-Diamino-6-(5-phospho-D-ribosylamino)pyrimidin-4(3H)-one + 2 Orthophosphate (R00425, EC 3.5.4.25). Catalysed by GTP cyclohydrolase II: ribA (MON37_03425); 3,4-dihydroxy 2-butanone 4-phosphate synthase / GTP cyclohydrolase II: ribBA (MON37_04440).
(2) 2,5-Diamino-6-(5-phospho-D-ribosylamino)pyrimidin-4(3H)-one => 5-Amino-6-(5'-phosphoribosylamino)uracil. 2,5-Diamino-6-(5-phospho-D-ribosylamino)pyrimidin-4(3H)-one + H2O <=> 5-Amino-6-(5'-phosphoribosylamino)uracil + Ammonia (R03459, EC 3.5.4.26). Catalysed by diaminohydroxyphosphoribosylaminopyrimidine deaminase / 5-amino-6-(5-phosphoribosylamino)uracil reductase: ribD (MON37_08905).
(3) 5-Amino-6-(5'-phosphoribosylamino)uracil => 5-Amino-6-(5'-phospho-D-ribitylamino)uracil. 5-Amino-6-(5'-phospho-D-ribitylamino)uracil + NADP+ <=> 5-Amino-6-(5'-phosphoribosylamino)uracil + NADPH + H+ (R03458, EC 1.1.1.193). Catalysed by diaminohydroxyphosphoribosylaminopyrimidine deaminase / 5-amino-6-(5-phosphoribosylamino)uracil reductase: ribD.
(4) 5-Amino-6-(5'-phospho-D-ribitylamino)uracil => 5-Amino-6-(1-D-ribitylamino)uracil. Reaction R07280. No gene is listed for this step.
(5) New starting compound: D-Ribulose 5-phosphate => L-3,4-Dihydroxybutan-2-one 4-phosphate. D-Ribulose 5-phosphate <=> L-3,4-Dihydroxybutan-2-one 4-phosphate + Formate (R07281, EC 4.1.99.12). Catalysed by 3,4-dihydroxy 2-butanone 4-phosphate synthase / GTP cyclohydrolase II: ribBA.
(6) 5-Amino-6-(1-D-ribitylamino)uracil + L-3,4-Dihydroxybutan-2-one 4-phosphate => 6,7-Dimethyl-8-(D-ribityl)lumazine. 5-Amino-6-(1-D-ribitylamino)uracil + L-3,4-Dihydroxybutan-2-one 4-phosphate <=> 6,7-Dimethyl-8-(D-ribityl)lumazine + 2 H2O + Orthophosphate (R04457, EC 2.5.1.78). Catalysed by 6,7-dimethyl-8-ribityllumazine synthase: ribH (MON37_08065).
(7) 6,7-Dimethyl-8-(D-ribityl)lumazine => Riboflavin. 2 6,7-Dimethyl-8-(D-ribityl)lumazine <=> Riboflavin + 5-Amino-6-(1-D-ribitylamino)uracil (R00066, EC 2.5.1.9). Catalysed by riboflavin synthase: MON37_05140.
(8) Riboflavin => FMN. ATP + Riboflavin <=> ADP + FMN (R00549, EC 2.7.1.26). Catalysed by riboflavin kinase / FMN adenylyltransferase: ribF (MON37_09035).
(9) FMN => FAD. ATP + FMN <=> Diphosphate + FAD (R00161, EC 2.7.7.2). Catalysed by riboflavin kinase / FMN adenylyltransferase: ribF.

Thiamine biosynthesis, prokaryotes, AIR (+ DXP/glycine) => TMP/TPP (module M00895, partly present):
(1) Sulfur-carrier protein => Adenylyl-[sulfur-carrier protein]. Reaction R07459. No gene is listed for this step.
(2) Adenylyl-[sulfur-carrier protein] => Thiocarboxy-[sulfur-carrier protein]. Reaction R07461. No gene is listed for this step.
(3) New starting compound: Glycine => Iminoglycine. Glycine + Oxygen <=> Iminoglycine + Hydrogen peroxide (R07463, EC 1.4.3.19). Catalysed by glycine oxidase: MON37_10370.
(4) 1-Deoxy-D-xylulose 5-phosphate + Iminoglycine + Thiocarboxy-[sulfur-carrier protein] => 2-[(2R,5Z)-2-Carboxy-4-methylthiazol-5(2H)-ylidene]ethyl phosphate. 1-Deoxy-D-xylulose 5-phosphate + Iminoglycine + Thiocarboxy-[sulfur-carrier protein] <=> 2-[(2R,5Z)-2-Carboxy-4-methylthiazol-5(2H)-ylidene]ethyl phosphate + Sulfur-carrier protein + 2 H2O (R10247, EC 2.8.1.10). Catalysed by thiazole synthase: MON37_10345.
(5) 2-[(2R,5Z)-2-Carboxy-4-methylthiazol-5(2H)-ylidene]ethyl phosphate => 2-(2-Carboxy-4-methylthiazol-5-yl)ethyl phosphate. Reaction R09977. No gene is listed for this step.
(6) New starting compound: Aminoimidazole ribotide => 4-Amino-2-methyl-5-(phosphooxymethyl)pyrimidine. Aminoimidazole ribotide + S-Adenosyl-L-methionine <=> 4-Amino-2-methyl-5-(phosphooxymethyl)pyrimidine + 5'-Deoxyadenosine + L-Methionine + Formate + CO (R03472, EC 4.1.99.17). Catalysed by phosphomethylpyrimidine synthase: thiC (MON37_01360).
(7) 4-Amino-2-methyl-5-(phosphooxymethyl)pyrimidine => 4-Amino-5-hydroxymethyl-2-methylpyrimidine diphosphate. ATP + 4-Amino-2-methyl-5-(phosphooxymethyl)pyrimidine <=> ADP + 4-Amino-5-hydroxymethyl-2-methylpyrimidine diphosphate (R04509, EC 2.7.4.7). Catalysed by hydroxymethylpyrimidine/phosphomethylpyrimidine kinase: thiD (MON37_07550).
(8) 4-Amino-5-hydroxymethyl-2-methylpyrimidine diphosphate + 2-(2-Carboxy-4-methylthiazol-5-yl)ethyl phosphate => Thiamin monophosphate. 4-Amino-5-hydroxymethyl-2-methylpyrimidine diphosphate + 2-(2-Carboxy-4-methylthiazol-5-yl)ethyl phosphate <=> Thiamin monophosphate + Diphosphate + CO2 (R10712, EC 2.5.1.3). Catalysed by thiamine-phosphate pyrophosphorylase: thiE (MON37_10355).
(9) Thiamin monophosphate => Thiamin diphosphate. ATP + Thiamin monophosphate <=> ADP + Thiamin diphosphate (R00617, EC 2.7.4.16). Catalysed by thiamine-monophosphate kinase: thiL (MON37_08445).

Pyridoxal phosphate biosynthesis, erythrose-4P => pyridoxal-P (module M00124, partly present):
(1) D-Erythrose 4-phosphate <=> 4-Phospho-D-erythronate. Reaction R01825. No gene is listed for this step.
(2) 4-Phospho-D-erythronate <=> 2-Oxo-3-hydroxy-4-phosphobutanoate. Reaction R04210. No gene is listed for this step.
(3) 2-Oxo-3-hydroxy-4-phosphobutanoate <=> O-Phospho-4-hydroxy-L-threonine. O-Phospho-4-hydroxy-L-threonine + 2-Oxoglutarate <=> 2-Oxo-3-hydroxy-4-phosphobutanoate + L-Glutamate (R05085, EC 2.6.1.52). Catalysed by phosphoserine aminotransferase: serC (MON37_07470).
(4) O-Phospho-4-hydroxy-L-threonine => 2-Amino-3-oxo-4-phosphonooxybutyrate. O-Phospho-4-hydroxy-L-threonine + NAD+ <=> 2-Amino-3-oxo-4-phosphonooxybutyrate + NADH + H+ (R05681, EC 1.1.1.262). Catalysed by 4-hydroxythreonine-4-phosphate dehydrogenase: pdxA (MON37_11000).
(5) 2-Amino-3-oxo-4-phosphonooxybutyrate => 3-Amino-2-oxopropyl phosphate. 2-Amino-3-oxo-4-phosphonooxybutyrate <=> 3-Amino-2-oxopropyl phosphate + CO2 (R07406, EC 1.1.1.262). Catalysed by 4-hydroxythreonine-4-phosphate dehydrogenase: pdxA.
(6) 3-Amino-2-oxopropyl phosphate => Pyridoxine phosphate. 3-Amino-2-oxopropyl phosphate + 1-Deoxy-D-xylulose 5-phosphate <=> Pyridoxine phosphate + Orthophosphate + 2 H2O (R05838, EC 2.6.99.2). Catalysed by pyridoxine 5-phosphate synthase: pdxJ (MON37_02100).
(7) Pyridoxine phosphate => Pyridoxal phosphate. Pyridoxine phosphate + Oxygen <=> Hydrogen peroxide + Pyridoxal phosphate (R00278, EC 1.4.3.5). Catalysed by pyridoxamine 5'-phosphate oxidase: pdxH (MON37_03775).

Pantothenate biosynthesis, valine/L-aspartate => pantothenate (module M00119, partly present):
(1) L-Valine <=> 3-Methyl-2-oxobutanoic acid. L-Valine + 2-Oxoglutarate <=> 3-Methyl-2-oxobutanoic acid + L-Glutamate (R01214, EC 2.6.1.42). Catalysed by branched-chain amino acid aminotransferase: ilvE (MON37_08860).
(2) 3-Methyl-2-oxobutanoic acid => 2-Dehydropantoate. 5,10-Methylenetetrahydrofolate + 3-Methyl-2-oxobutanoic acid + H2O <=> Tetrahydrofolate + 2-Dehydropantoate (R01226, EC 2.1.2.11). Catalysed by 3-methyl-2-oxobutanoate hydroxymethyltransferase: panB (MON37_05760).
(3) 2-Dehydropantoate => (R)-Pantoate. Reaction R02472. No gene is listed for this step.
(4) New starting compound: L-Aspartate => beta-Alanine. L-Aspartate <=> beta-Alanine + CO2 (R00489, EC 4.1.1.11). Catalysed by aspartate 1-decarboxylase: panD (MON37_01835).
(5) (R)-Pantoate + beta-Alanine => Pantothenate. ATP + (R)-Pantoate + beta-Alanine <=> AMP + Diphosphate + Pantothenate (R02473, EC 6.3.2.1). Catalysed by pantoate--beta-alanine ligase: panC (MON37_05755).

Biotin biosynthesis, pimeloyl-ACP/CoA => biotin (module M00123, partly present):
(1) Pimeloyl-[acyl-carrier protein] => 8-Amino-7-oxononanoate. Reaction R10124. No gene is listed for this step.
(2) New starting compound: Pimeloyl-CoA => 8-Amino-7-oxononanoate. Reaction R03210. No gene is listed for this step.
(3) 8-Amino-7-oxononanoate => 7,8-Diaminononanoate. S-Adenosyl-L-methionine + 8-Amino-7-oxononanoate <=> S-Adenosyl-4-methylthio-2-oxobutanoate + 7,8-Diaminononanoate (R03231, EC 2.6.1.62). Catalysed by adenosylmethionine---8-amino-7-oxononanoate aminotransferase: bioA (MON37_02185).
(4) 7,8-Diaminononanoate => Dethiobiotin. ATP + 7,8-Diaminononanoate + CO2 <=> ADP + Orthophosphate + Dethiobiotin (R03182, EC 6.3.3.3). Catalysed by dethiobiotin synthetase: bioD (MON37_02190).
(5) Dethiobiotin => Biotin. Dethiobiotin + Sulfur donor + 2 S-Adenosyl-L-methionine + 2 e- + 2 H+ <=> Biotin + 2 L-Methionine + 2 5'-Deoxyadenosine (R01078, EC 2.8.1.6). Catalysed by biotin synthase: bioB (MON37_06220).

Further reactions:
Demethylmenaquinol => Menaquinol. Demethylmenaquinol + S-Adenosyl-L-methionine <=> Menaquinol + S-Adenosyl-L-homocysteine (R09736, EC 2.1.1.163). Catalysed by demethylmenaquinone methyltransferase / 2-methoxy-6-polyprenyl-1,4-benzoquinol methylase: ubiE.
Coproporphyrin III => Fe-coproporphyrin III. Fe-coproporphyrin III + 2 H+ <=> Coproporphyrin III + Fe2+ (R11329, EC 4.99.1.9). Catalysed by protoporphyrin/coproporphyrin ferrochelatase: hemH.
D-Glucose 1-phosphate => UDP-glucose. UTP + D-Glucose 1-phosphate <=> Diphosphate + UDP-glucose (R00289, EC 2.7.7.9). Catalysed by UTP--glucose-1-phosphate uridylyltransferase: galU (MON37_07620).
3-Aminopropanal => beta-Alanine. 3-Aminopropanal + NAD+ + H2O <=> beta-Alanine + NADH + H+ (R00904, EC 1.2.1.3). Catalysed by aldehyde dehydrogenase (NAD+): MON37_08600.
8-Amino-7-(carboxyamino)nonanoate => Dethiobiotin. 8-Amino-7-(carboxyamino)nonanoate + ATP <=> Dethiobiotin + ADP + Orthophosphate (R12934, EC 6.3.3.3). Catalysed by dethiobiotin synthetase: bioD.
Chorismate => 4-Amino-4-deoxychorismate. Chorismate + L-Glutamine <=> 4-Amino-4-deoxychorismate + L-Glutamate (R01716, EC 2.6.1.85). Catalysed by para-aminobenzoate synthetase / 4-amino-4-deoxychorismate lyase: MON37_00230.
4-Amino-4-deoxychorismate => 4-Aminobenzoate. 4-Amino-4-deoxychorismate <=> 4-Aminobenzoate + Pyruvate (R05553, EC 4.1.3.38). Catalysed by para-aminobenzoate synthetase / 4-amino-4-deoxychorismate lyase: MON37_00230.
Phylloquinone => Phylloquinol. Phylloquinone + NADH + H+ <=> Phylloquinol + NAD+ (R03816, EC 1.6.5.2). Catalysed by NAD(P)H dehydrogenase (quinone): MON37_03295; NAD(P)H dehydrogenase (quinone): wrbA (MON37_09990); NAD(P)H dehydrogenase (quinone): MON37_04155.
GTP => 7,8-Dihydroneopterin 3'-triphosphate. GTP + H2O <=> 7,8-Dihydroneopterin 3'-triphosphate + Formate (R00424, EC 3.5.4.16). Catalysed by GTP cyclohydrolase IB: folE2.
7,8-Dihydroneopterin 3'-triphosphate => 6-Pyruvoyltetrahydropterin. 7,8-Dihydroneopterin 3'-triphosphate <=> 6-Pyruvoyltetrahydropterin + Triphosphate (R04286, EC 4.2.3.12). Catalysed by 6-pyruvoyltetrahydropterin/6-carboxytetrahydropterin synthase: queD (MON37_02310).
4-Methyl-5-(2-phosphooxyethyl)thiazole + 4-Amino-5-hydroxymethyl-2-methylpyrimidine diphosphate => Thiamin monophosphate. 4-Amino-5-hydroxymethyl-2-methylpyrimidine diphosphate + 4-Methyl-5-(2-phosphooxyethyl)thiazole <=> Diphosphate + Thiamin monophosphate (R03223, EC 2.5.1.3). Catalysed by thiamine-phosphate pyrophosphorylase: thiE.
Menaquinone => Menaquinol. Menaquinone + H+ + NADH <=> Menaquinol + NAD+ (R02964, EC 1.6.5.2). Catalysed by NAD(P)H dehydrogenase (quinone): MON37_03295; NAD(P)H dehydrogenase (quinone): wrbA; NAD(P)H dehydrogenase (quinone): MON37_04155.
NAD+ => NADP+. ATP + NAD+ <=> ADP + NADP+ (R00104, EC 2.7.1.23). Catalysed by NAD+ kinase: MON37_03345.
Dihydrofolate <=> Folate. Dihydrofolate + NAD+ <=> Folate + NADH + H+ (R02235, EC 1.5.1.3). Catalysed by dihydrofolate reductase: MON37_11750.
Folate => Tetrahydrofolate. Tetrahydrofolate + 2 NAD+ <=> Folate + 2 NADH + 2 H+ (R00937, EC 1.5.1.3). Catalysed by dihydrofolate reductase: MON37_11750.
Tetrahydrofolate <=> THF-L-glutamate. ATP + Tetrahydrofolate + L-Glutamate <=> ADP + Orthophosphate + THF-L-glutamate (R00942, EC 6.3.2.17). Catalysed by dihydrofolate synthase / folylpolyglutamate synthase: folC.
Folate => Tetrahydrofolate. Tetrahydrofolate + 2 NADP+ <=> Folate + 2 NADPH + 2 H+ (R00940, EC 1.5.1.3). Catalysed by dihydrofolate reductase: MON37_11750.
Dihydrofolate <=> Folate. Dihydrofolate + NADP+ <=> Folate + NADPH + H+ (R02236, EC 1.5.1.3). Catalysed by dihydrofolate reductase: MON37_11750.
4-Amino-5-hydroxymethyl-2-methylpyrimidine => 4-Amino-2-methyl-5-(phosphooxymethyl)pyrimidine. ATP + 4-Amino-5-hydroxymethyl-2-methylpyrimidine <=> ADP + 4-Amino-2-methyl-5-(phosphooxymethyl)pyrimidine (R03471, EC 2.7.1.49). Catalysed by hydroxymethylpyrimidine/phosphomethylpyrimidine kinase: thiD.
Enzyme N6-(dihydrolipoyl)lysine <=> Enzyme N6-(lipoyl)lysine. Enzyme N6-(dihydrolipoyl)lysine + NAD+ <=> Enzyme N6-(lipoyl)lysine + NADH + H+ (R07618, EC 1.8.1.4). Catalysed by dihydrolipoyl dehydrogenase: MON37_02470, lpdA (MON37_05150), lpdA (MON37_07160).
L-Methionine => S-Adenosyl-L-methionine. Orthophosphate + Diphosphate + S-Adenosyl-L-methionine <=> ATP + L-Methionine + H2O (R00177, EC 2.5.1.6). Catalysed by S-adenosylmethionine synthetase: metK (MON37_02105).
Nicotinamide => Nicotinate. Nicotinamide + H2O <=> Nicotinate + Ammonia (R01268, EC 3.5.1.19). Catalysed by nicotinamidase/pyrazinamidase: MON37_07830, MON37_11425.
Nicotinate => Nicotinate D-ribonucleotide. Nicotinate D-ribonucleotide + Diphosphate + ADP + Orthophosphate <=> Nicotinate + 5-Phospho-alpha-D-ribose 1-diphosphate + ATP + H2O + H+ (R01724, EC 6.3.4.21). Catalysed by nicotinate phosphoribosyltransferase: pncB (MON37_07705).
L-Cysteine => [Enzyme]-S-sulfanylcysteine. [Enzyme]-cysteine + L-Cysteine <=> [Enzyme]-S-sulfanylcysteine + L-Alanine (R07460, EC 2.8.1.7). Catalysed by cysteine desulfurase: MON37_06415.
7,8-Dihydrobiopterin => Tetrahydrobiopterin. Tetrahydrobiopterin + NADP+ <=> 7,8-Dihydrobiopterin + NADPH + H+ (R11765, EC 1.5.1.3). Catalysed by dihydrofolate reductase: MON37_11750.
THF-polyglutamate <=> THF-polyglutamate. ATP + THF-polyglutamate(n) + L-Glutamate <=> ADP + Orthophosphate + THF-polyglutamate(n+1) (R04241, EC 6.3.2.17). Catalysed by dihydrofolate synthase / folylpolyglutamate synthase: folC.

Other genes on the map:
MON37_05450: SCP2 sterol-binding domain-containing protein [K24843]

Modules complete in this genome:
Tetrahydrofolate biosynthesis, GTP => THF (M00126)
Adenine ribonucleotide biosynthesis, IMP => ADP,ATP (M00049)
De novo pyrimidine biosynthesis, glutamine (+ PRPP) => UMP (M00051)
Pyrimidine ribonucleotide biosynthesis, UMP => UDP/UTP,CDP/CTP (M00052)
C1-unit interconversion, prokaryotes (M00140)
NAD biosynthesis, aspartate => quinolinate => NAD (M00115)
Glutathione biosynthesis, glutamate => glutathione (M00118)
Coenzyme A biosynthesis, pantothenate => CoA (M00120)
Heme biosynthesis, plants and bacteria, glutamate => heme (M00121)
Pimeloyl-ACP biosynthesis, BioC-BioH pathway, malonyl-ACP => pimeloyl-ACP (M00572)
Siroheme biosynthesis, glutamyl-tRNA => siroheme (M00846)
Lipoic acid biosynthesis, plants and bacteria, octanoyl-ACP => dihydrolipoyl-E2/H (M00881)
Molybdenum cofactor biosynthesis, GTP => molybdenum cofactor (M00880)
Ubiquinone biosynthesis, O2-independent, prokaryotes, chorismate (+ polyprenyl-PP) => ubiquinol (M00989)
